AGORA2 Streptococcus pneumoniae TIGR4, a genome-scale metabolic model of Streptococcus pneumoniae TIGR4: subsystems with one or two reactions

Benzoate degradation
1. 4-oxalocrotonate tautomerase, EC 5.3.2.6
   2-Hydroxymuconate <-> 4-Oxalocrotonate  (cytosol)
   Genes: SP_RS05050

Butanoate metabolism
1. acetolactate decarboxylase, EC 4.1.1.5
   (S)-2-Acetolactate + H+ -> (R)-Acetoin + CO2  (cytosol)
   Genes: SP_RS06825
2. acetoin dehydrogenase complex, EC 2.3.1.190
   (R)-Acetoin + CoA + NAD+ <-> Acetaldehyde + Acetyl-CoA + H+ + NADH  (cytosol)
   Genes: SP_RS05735 and SP_RS05725 and SP_RS05730 and SP_RS05740

Fatty acid oxidation
1. Acetyl Coenzyme A Acp Transacylase, EC 2.3.1.38
   acyl carrier protein + Acetyl-CoA <-> Acetyl-ACP + CoA  (cytosol)
   Genes: SP_RS02085 and SP_RS02060
2. Malonyl Coenzyme A-Acp Transacylase, EC 2.3.1.85
   acyl carrier protein + Malonyl-CoA <-> CoA + Malonyl-[acyl-carrier protein]  (cytosol)
   Genes: SP_RS02075

Ascorbate and aldarate metabolism
1. L-ascorbate 6-phosphate lactonase, EC 3.1.1.-
   L-ascorbate-6-phosphate + H2O -> 3-keto-L-gulonate-6-phosphate + H+  (cytosol)
   Genes: SP_RS10270

Biotin metabolism
1. biotin-carboxyl-carrier-protein:carbon-dioxide ligase (ADP-forming)
   Holocarboxylase (biotin covalent bound to Lys residue of apoC) + ATP + Bicarbonate -> ADP + Carboxybiotin-carboxyl-carrier protein + H+ + phosphate  (cytosol)
   Genes: SP_RS02100 and SP_RS09440 and unknown gene and SP_RS02090

Citric acid cycle
1. fumarate reductase, EC 1.3.99.1
   Fumarate + Menaquinol 8 -> Menaquinone 8 + Succinate  (cytosol)
2. fumarate reductase, EC 1.3.99.1
   2-Demethylmenaquinol 8 + Fumarate -> 2-Demethylmenaquinone 8 + Succinate  (cytosol)

Heparan sulfate degradation
1. B-galactosidase (Lactulose)
   H2O + Lactulose -> D-Fructose + D-Galactose  (cytosol)
   Genes: 170187.11.68_15.peg

Lipopolysaccharide biosynthesis
1. Glucosyltransferase IV, reversible, EC 2.4.1.-
   phosphate + Sucrose <-> D-Fructose + D-Glucose 1-phosphate  (cytosol)
   Genes: SP_RS09405

tRNA Charging
1. glutamyl-tRNA reductase, EC 1.2.1.70
   L-Glutamyl-tRNA(Glu) + H+ + NADPH -> L-Glutamate 1-semialdehyde + NADP+ + tRNA (Glu)  (cytosol)
2. Glutamyl-tRNA synthetase, EC 6.1.1.17
   ATP + L-glutamate + tRNA (Glu) -> AMP + L-Glutamyl-tRNA(Glu) + Diphosphate  (cytosol)
   Genes: SP_RS10540

Miscellaneous
1. Carboxylic Acid Dissociation, EC 4.2.1.1
   CO2 + H2O <-> H+ + Bicarbonate  (cytosol)
   Genes: SP_RS00160

Biosynthesis of siderophore group nonribosomal peptides
1. isochorismatase, EC 3.3.2.1
   H2O + Isochorismate -> 2,3-Dihydro-2,3-dihydroxybenzoate + Pyruvate  (cytosol)
   Genes: SP_RS08635

Glyoxylate and dicarboxylate metabolism
1. Phosphoglycolate Phosphatase, EC 3.1.3.18
   2-phosphonatoglycolate(3-) + H2O -> glycolate + phosphate  (cytosol)
   Genes: SP_RS00530

Oxidative phosphorylation
1. Inorganic Diphosphatase, EC 3.6.1.1
   H2O + Diphosphate -> H+ + 2 phosphate  (cytosol)
   Genes: SP_RS07555

Lipoate metabolism
1. RE1944, EC 2.3.1.65
   ATP + Lipoate <-> lipoyl-AMP(1-) + Diphosphate  (cytosol)
   Genes: SP_RS05720

ROS detoxification
1. Superoxide Dismutase, EC 1.15.1.1
   2 H+ + 2 superoxide -> Hydrogen peroxide + O2  (cytosol)
   Genes: SP_RS03740
2. hydrogen peroxide reductase (thioredoxin), EC 1.11.1.7
   Hydrogen peroxide + Reduced thioredoxin -> 2 H2O + Oxidized thioredoxin  (cytosol)
   Genes: SP_RS08805

Others
1. Peptide-methionine thioredoxin-disulfide S-oxidoreductase
   H2O + Peptide-L-methionine + Oxidized thioredoxin <-> Peptide-L-methionine (R)-S-oxide + Reduced thioredoxin  (cytosol)
   Genes: SP_RS06650 or SP_RS03240

Sulfur metabolism
1. Thioredoxin reductase (EC 1.8.1.9)
   H+ + NADPH + Oxidized thioredoxin <-> NADP+ + Reduced thioredoxin  (cytosol)
   Genes: SP_RS07165 or SP_RS07705

Methane metabolism
1. D-Xylulose-5-phosphate:formaldehyde glycolaldehydetransferase
   formaldehyde + D-xylulose 5-phosphate(2-) <-> glycerone + Glyceraldehyde 3-phosphate  (cytosol)

Unassigned
1. ATP:(R)-Glycerate 3-Phosphotransferase Ec:2.7.1.31
   ATP + D-glycerate -> 3-Phospho-D-glycerate + ADP + H+  (cytosol)
   Genes: SP_RS02755 or SP_RS05580 or SP_RS08695